One carbon pool by folate in Blautia sp. UBA2945
Subsystem of 1946118.0 (lanl/friendlyNets), a genome-scale metabolic model of Blautia sp. UBA2945. It holds 9 reactions and 11 genes.
The model file names no subsystems; reactions are grouped by the subsystem or pathway that their identifiers have in BiGG, VMH, KEGG or MetaCyc, so a group may be only a fragment of its pathway.

- NADP + 5-Methyltetrahydrofolate ⇌ NADPH + 5-10-Methylenetetrahydrofolate + H+ in the cytosol. 5-methyltetrahydrofolate:NADP+ oxidoreductase (EC 1.5.1.20), encoded by WP_015525303.1 or WP_015526188.1.
- NADP + 5-10-Methylenetetrahydrofolate ⇌ 5-10-Methenyltetrahydrofolate + NADPH in the cytosol. 5,10-methylenetetrahydrofolate:NADP+ oxidoreductase (EC 1.5.1.5), encoded by WP_021651424.1.
- H2O + 5-10-Methenyltetrahydrofolate ⇌ H+ + 10-Formyltetrahydrofolate in the cytosol. 5,10-Methenyltetrahydrofolate 5-hydrolase(decyclizing) (EC 3.5.4.9), encoded by WP_021651424.1.
- NH3 + 5-10-Methenyltetrahydrofolate → 5-Formiminotetrahydrofolate + 2 H+ in the cytosol. 5-Formiminotetrahydrofolate ammonia-lyase (cyclizing) (EC 4.3.1.4), encoded by WP_021651423.1.
- N-Formyl-GAR + 2 H+ + Tetrahydrofolate ⇌ GAR + H2O + 5-10-Methenyltetrahydrofolate in the cytosol. rxn03005 (EC 2.1.2.2), encoded by WP_015525907.1.
- 5-Formyltetrahydrofolate + ATP → ADP + Phosphate + 5-10-Methenyltetrahydrofolate in the cytosol. 5-Formyltetrahydrofolate cyclo-ligase (ADP-forming) (EC 6.3.3.2), encoded by WP_044960849.1 or WP_021650534.1.
- Tetrahydrofolate + ATP + Formate → ADP + Phosphate + 10-Formyltetrahydrofolate in the cytosol. Formate:tetrahydrofolate ligase (ADP-forming) (EC 6.3.4.3), encoded by WP_092068491.1 or WP_138277590.1.
- NADP + Tetrahydrofolate ⇌ NADPH + H+ + Dihydrofolate in the cytosol. 5,6,7,8-Tetrahydrofolate:NADP+ oxidoreductase (EC 1.5.1.3), encoded by WP_002322211.1 or WP_015524334.1.
- Dihydrofolate + NADP ⇌ Folate + NADPH + H+ in the cytosol. Dihydrofolate:NADP+ oxidoreductase (EC 1.5.1.3), encoded by WP_002322211.1 or WP_015524334.1.

Genes: WP_015525303.1, WP_015526188.1, WP_021651424.1, WP_021651423.1, WP_044960849.1, WP_021650534.1, WP_092068491.1, WP_138277590.1, WP_015525907.1, WP_002322211.1, WP_015524334.1